One subsystem of Path2Models BMID000000141394, a genome-scale metabolic model of Yersinia pestis CO92: 4 reactions and 3 genes.
The model assigns no subsystems; reactions are grouped by the KEGG pathway of their KEGG reaction, so a group may be only a fragment of its pathway. Arrows are two-way because the pipeline did not curate directions.

1. Donor:hydrogen-peroxide oxidoreductase, EC 1.11.1.21, 1.11.1.7
   4-hydroxycinnamyl alcohol ⇌ p-hydroxyphenyl lignin  (intracellular)
   Genes: katG [YPO3319]
   KEGG R04007

2. Donor:hydrogen-peroxide oxidoreductase, EC 1.11.1.21, 1.11.1.7
   coniferol ⇌ guaiacyl lignin  (intracellular)
   Genes: katG [YPO3319]
   KEGG R02596

3. Donor:hydrogen-peroxide oxidoreductase, EC 1.11.1.21, 1.11.1.7
   sinapyl alcohol ⇌ syringal lignin  (intracellular)
   Genes: katG [YPO3319]
   KEGG R03919

4. beta-D-Glucosyl-2-coumarinate glucohydrolase, EC 3.2.1.21
   H2O + cis-beta-D-glucosyl-2-hydroxycinnamate ⇌ cis-2-coumarate + D-glucopyranose  (intracellular)
   Genes: YPO_RS04070 [YPO0616] or YPO_RS14990 [YPO2803]
   KEGG R04998

Genes: katG, YPO_RS04070, YPO_RS14990

Subsystem: Phenylpropanoid biosynthesis